One subsystem of ecoli_k12_genome (kshitijtandon/fisabio-gapseq-workshop), a genome-scale metabolic model of an organism or community that the file does not name: 11 reactions and 7 genes.

1. 5,10-methylenetetrahydrofolate:NADP+ oxidoreductase, EC 1.5.1.5
   NADP + 5-10-Methylenetetrahydrofolate <-> NADPH + 5-10-Methenyltetrahydrofolate  (cytosol)
   Genes: NP_415062.1
   KEGG R01220; MetaNetX MNXR101749

2. 5,10-Methenyltetrahydrofolate 5-hydrolase(decyclizing), EC 3.5.4.9
   H2O + 5-10-Methenyltetrahydrofolate <-> H+ + 10-Formyltetrahydrofolate  (cytosol)
   Genes: NP_415062.1
   KEGG R01655; MetaNetX MNXR101748

3. 10-Formyltetrahydrofolate amidohydrolase, EC 3.5.1.10
   H2O + 10-Formyltetrahydrofolate -> H+ + Formate + Tetrahydrofolate  (cytosol)
   Genes: NP_415748.1
   KEGG R00944; MetaNetX MNXR99669

4. Formate:tetrahydrofolate ligase (ADP-forming), EC 6.3.4.3
   ATP + Formate + Tetrahydrofolate -> Phosphate + ADP + 10-Formyltetrahydrofolate  (cytosol)
   KEGG R00943; MetaNetX MNXR99672

5. 5,10-Methylenetetrahydrofolate:glycine hydroxymethyltransferase, EC 2.1.2.1
   H2O + Glycine + 5-10-Methylenetetrahydrofolate <-> L-Serine + Tetrahydrofolate  (cytosol)
   Genes: NP_417046.1
   KEGG R00945; MetaNetX MNXR100142

6. 5,10-methylenetetrahydromethanopterin:glycine hydroxymethyltransferase, EC 2.1.2.1
   L-Serine + H4MPT -> H2O + Glycine + 5,10-Methylenetetrahydromethanopterin  (cytosol)
   Genes: NP_417046.1

7. 5-methyltetrahydrofolate:NADP+ oxidoreductase, EC 1.5.1.20, 1.1.1.171
   H+ + NADPH + 5-10-Methylenetetrahydrofolate -> NADP + 5-Methyltetrahydrofolate  (cytosol)
   Genes: NP_418376.1
   KEGG R01224; MetaNetX MNXR101752

8. 5-Methyltetrahydrofolate:L-homocysteine S-methyltransferase, EC 2.1.1.13
   Homocysteine + 5-Methyltetrahydrofolate -> L-Methionine + Tetrahydrofolate  (cytosol)
   Genes: NP_418443.1
   KEGG R00946; MetaNetX MNXR101481

9. 5-Formyltetrahydrofolate cyclo-ligase (ADP-forming), EC 6.3.3.2
   ATP + 5-Formyltetrahydrofolate -> Phosphate + ADP + 5-10-Methenyltetrahydrofolate  (cytosol)
   Genes: NP_417387.3
   KEGG R02301; MetaNetX MNXR99668

10. 5-methyltetrahydrofolate:NAD+ oxidoreductase, EC 1.5.1.20, 1.1.1.171
   H+ + NADH + 5-10-Methylenetetrahydrofolate -> NAD + 5-Methyltetrahydrofolate  (cytosol)
   Genes: NP_418376.1
   KEGG R07168; MetaNetX MNXR101751

11. 5-methyltetrahydropteroyltri-L-glutamate:L-selenohomocysteine Se-methyltransferase, EC 2.1.1.14
   5-Methyltetrahydropteroyltri-L-glutamate + Selenohomocysteine <-> Tetrahydropteroyltri-L-glutamate + Selenomethionine  (cytosol)
   Genes: NP_418273.1 or NP_418443.1

Genes: NP_415748.1, NP_417046.1, NP_418443.1, NP_415062.1, NP_418376.1, NP_417387.3, NP_418273.1

Subsystem: folate transformations I